One subsystem of Path2Models BMID000000141779, a genome-scale metabolic model of Streptococcus pyogenes serotype M28 (strain MGAS6180): 3 reactions and 7 genes.
The model assigns no subsystems; reactions are grouped by the KEGG pathway of their KEGG reaction, so a group may be only a fragment of its pathway. Arrows are two-way because the pipeline did not curate directions.

- H2O + Myrtenol + an oxidized electron acceptor <-> AH2 + dioxygen + alpha-pinene in the intracellular. alpha-Pinene dehydrogenase (EC 1.14.-.-), encoded by M28_Spy0904. KEGG R06401.
- H2O + pinocarveol <-> 2 H(+) + dioxygen + alpha-pinene + 2 e(-) in the intracellular. alpha-Pinene monooxygenase (EC 1.14.-.-), encoded by M28_Spy0904. KEGG R06404.
- CoA + 2,6-Dimethyl-5-methylene-3-oxo-heptanoyl-CoA <-> propionyl-CoA(4-) + 3-Isopropylbut-3-enoyl-CoA in the intracellular. 2,6-Dimethyl-5-methylene-3-oxo-heptanoyl-CoA C-acetyltransferase (EC 2.3.1.-), encoded by M28_Spy0840 or M28_Spy1212 or M28_Spy1298 or M28_Spy1464 or M28_Spy1685 or M28_Spy1774. KEGG R06414.

Genes: M28_Spy0904, M28_Spy0840, M28_Spy1212, M28_Spy1298, M28_Spy1464, M28_Spy1685, M28_Spy1774

Subsystem: Limonene and pinene degradation